4-hydroxyacetophenone degradation in an organism or community that the file does not name
Subsystem of SGB_021 (petemeng/metagenomics-best-practices), a genome-scale metabolic model of an organism or community that the file does not name. It holds 4 reactions and 3 genes.

reaction | equation | compartment | EC | gene rule | PMID
rxn03551_c0: 4-Hydroxymuconic-semialdehyde:NAD+ oxidoreductase | H2O + NAD + 4-Hydroxymuconic semialdehyde → 2 H+ + NADH + Maleylacetate | cytosol | 1.2.1.61 | SGB_021__k141_1197_15 or SGB_021__k141_40548_2 or SGB_021__k141_45155_50 | -
rxn02141_c0: 3-oxoadipate:NAD+ oxidoreductase | H+ + NADH + Maleylacetate → NAD + 3-Oxoadipate | cytosol | 1.3.1.32 | SGB_021__k141_1197_15 or SGB_021__k141_40548_2 or SGB_021__k141_45155_50 | -
rxn02142_c0: 3-oxoadipate:NADP+ oxidoreductase | H+ + NADPH + Maleylacetate → NADP + 3-Oxoadipate | cytosol | 1.3.1.32 | SGB_021__k141_1197_15 or SGB_021__k141_40548_2 or SGB_021__k141_45155_50 | -
rxn16086_c0: maleylacetate reductase | H+ + NADH + 5-Methylmaleylacetate → NAD + 2-Methyl-3-oxoadipate | cytosol | 1.3.1.32 | SGB_021__k141_1197_15 or SGB_021__k141_40548_2 or SGB_021__k141_45155_50 | -